Inositol phosphate metabolism in Campylobacter jejuni subsp. jejuni M129
Subsystem of 1349827.3 (emmamglass/PATHGENN), a genome-scale metabolic model of Campylobacter jejuni subsp. jejuni M129. It holds 3 reactions and 2 genes.
The model file names no subsystems; reactions are grouped by the subsystem or pathway that their identifiers have in BiGG, VMH, KEGG or MetaCyc, so a group may be only a fragment of its pathway.
The model names genes by KEGG entries, such as cspf:CSF_1180. These are probably homologs, not this organism's own genes.

1. 1D-myo-Inositol 1-phosphate phosphohydrolase (rxn30897_c), EC 3.1.3.25
   Inositol 1-phosphate + H2O -> L-Inositol + Phosphate  (cytosol)
   Genes: cje:Cj0128c

2. 1D-myo-Inositol 4-phosphate phosphohydrolase (rxn28169_c), EC 3.1.3.25
   Inositol 4-phosphate + H2O -> Phosphate + L-Inositol  (cytosol)
   Genes: cje:Cj0128c

3. D-Chiro-Inositol:Nad+ Oxidoreductase (rxn16798_c), EC 1.1.1.18, 1.1.1.369
   (+)-chiro-inositol + NAD <-> (2R,3R,4S,5S,6R)-2,3,4,5,6-pentahydroxycyclohexanone + NADH + H+  (cytosol)
   Genes: cspf:CSF_1180

Genes: cje:Cj0128c, cspf:CSF_1180